EMBL GEMs Muribaculum intestinale YL27: Amino Acid Metabolism
Organism: Muribaculum intestinale YL27
6 reactions and 4 genes.
The model file names no subsystems; reactions are grouped by the subsystem or pathway that their identifiers have in BiGG, VMH, KEGG or MetaCyc, so a group may be only a fragment of its pathway.

reaction | equation | compartment | EC | gene rule | PMID
ALAD_L: L-alanine dehydrogenase | L-Alanine + H2O + Nicotinamide adenine dinucleotide => H+ + Nicotinamide adenine dinucleotide - reduced + Ammonium + Pyruvate | cytosol | 1.4.1.1 | A4V02_RS11565 [WP_068961552_1] | -
CSPMDDH: Carboxyspermidine dehydrogenase | L-Aspartate 4-semialdehyde + H+ + Nicotinamide adenine dinucleotide phosphate - reduced + Putrescine => H2O + Nicotinamide adenine dinucleotide phosphate + Carboxyspermidine | cytosol | 1.5.1.43 | A4V02_RS11945 [WP_068961618_1] | -
CSPMDDC: Carboxynorspermidine decarboxylase | H+ + Carboxyspermidine => CO2 + Spermidine | cytosol | 4.1.1.96 | nspC [WP_068960992_1] | -
LDAPAT: LL-diaminopimelate aminotransferase | LL-2,6-Diaminoheptanedioate + 2-Oxoglutarate => L-Glutamate + H+ + H2O + 2,3,4,5-Tetrahydrodipicolinate | cytosol | 2.6.1.83 | A4V02_RS07680 [WP_068960905_1] | -
PLPS: Pyridoxal-5-phosphate synthase | Glyceraldehyde 3-phosphate + L-Glutamine + Alpha-D-Ribose 5-phosphate => L-Glutamate + H+ + 3 H2O + Phosphate + Pyridoxal 5'-phosphate | cytosol | - | - | -
STPT1: Phosphoserine:homoserine phosphotransferase | L-Homoserine + O-Phospho-L-serine => O-Phospho-L-homoserine + L-Serine | cytosol | - | - | -